One subsystem of Streptococcus pyogenes MGAS10270 SEED model (ModelSEED/ProjectNotebooks), a genome-scale metabolic model of Streptococcus pyogenes MGAS10270: 5 reactions and 5 genes.

1. D-Glyceraldehyde-3-phosphate:NAD+ oxidoreductase(phosphorylating), EC 1.2.1.12
   NAD + Phosphate + Glyceraldehyde3-phosphate <-> NADH + 1,3-Bisphospho-D-glycerate  (cytosol)
   Genes: peg.233

2. ATP:3-phospho-D-glycerate 1-phosphotransferase, EC 2.7.2.3
   ATP + H+ + 3-Phosphoglycerate <-> ADP + 1,3-Bisphospho-D-glycerate  (cytosol)
   Genes: peg.1670

3. 2-Phospho-D-glycerate 2,3-phosphomutase, EC 5.4.2.1
   2-Phospho-D-glycerate <-> 3-Phosphoglycerate  (cytosol)
   Genes: peg.1235

4. D-glyceraldehyde 3-phosphate:NADP+ oxidoreductase, EC 1.2.1.9
   H2O + NADP + Glyceraldehyde3-phosphate <-> NADPH + 2 H+ + 3-Phosphoglycerate  (cytosol)
   Genes: peg.1189

5. 2-Phospho-D-glycerate hydro-lyase, EC 4.2.1.11
   2-Phospho-D-glycerate <-> H2O + Phosphoenolpyruvate  (cytosol)
   Genes: peg.615

Subsystem: Glycolysis and Gluconeogenesis